Thiamine metabolism in Lacticaseibacillus paracasei N1115
Subsystem of Lactobacillus paracasei N1115 (Tjmoutinho/Lactobacillus), a genome-scale metabolic model of Lacticaseibacillus paracasei N1115. It holds 7 reactions and 8 genes.
The model file names no subsystems; reactions are grouped by the subsystem or pathway that their identifiers have in BiGG, VMH, KEGG or MetaCyc, so a group may be only a fragment of its pathway.

1. ATP:thiamine diphosphotransferase (rxn00440_c), EC 2.7.6.2
   ATP + Thiamin <-> AMP + TPP + H+  (cytosol)
   Genes: 1446494_._3_._peg_._1148

2. ATP:thiamin-phosphate phosphotransferase (rxn00438_c), EC 2.7.4.16
   ATP + H+ + Thiamine phosphate <-> ADP + TPP  (cytosol)
   Genes: 1446494_._3_._peg_._1689

3. Thiamin hydrolase (rxn01537_c), EC 3.5.99.2
   H2O + Thiamin -> H+ + Toxopyrimidine + 4-Methyl-5--2-hydroxyethyl-thiazole  (cytosol)
   Genes: 1446494_._3_._peg_._170 or 1446494_._3_._peg_._2778

4. ATP:4-amino-5-hydroxymethyl-2-methylpyrimidine 5-phosphotransferase (rxn02484_c), EC 2.7.1.49
   ATP + Toxopyrimidine <-> ADP + H+ + 4-Amino-5-phosphomethyl-2-methylpyrimidine  (cytosol)
   Genes: 1446494_._3_._peg_._174 or 1446494_._3_._peg_._495

5. ATP:4-amino-2-methyl-5-phosphomethylpyrimidine phosphotransferase (rxn03108_c), EC 2.7.4.7
   ATP + H+ + 4-Amino-5-phosphomethyl-2-methylpyrimidine <-> ADP + 4-Amino-2-methyl-5-diphosphomethylpyrimidine  (cytosol)
   Genes: 1446494_._3_._peg_._174 or 1446494_._3_._peg_._495

6. 2-methyl-4-amino-5-hydroxymethylpyrimidine-diphosphate:4-methyl-5-(2-phosphoethyl)-thiazole 2-methyl-4-aminopyridine-5-methenyltransferase (rxn02305_c), EC 2.5.1.3
   4-Methyl-5--2-phosphoethyl-thiazole + 4-Amino-2-methyl-5-diphosphomethylpyrimidine <-> PPi + Thiamine phosphate  (cytosol)
   Genes: 1446494_._3_._peg_._173

7. ATP:4-methyl-5-(2-hydroxyethyl)-thiazole 2-phosphotransferase (rxn03075_c), EC 2.7.1.50
   ATP + 4-Methyl-5--2-hydroxyethyl-thiazole <-> ADP + H+ + 4-Methyl-5--2-phosphoethyl-thiazole  (cytosol)
   Genes: 1446494_._3_._peg_._172